A KEGG organism pathway
Organism: Metamycoplasma hominis ATCC 23114 (Prokaryotes > Bacteria > Mycoplasmatota > Metamycoplasma)
Genes are placed on KEGG's reference pathway by orthology. The organism may not use every step.

Reaction sequence 1
1) Glycerone phosphate <=> D-Glyceraldehyde 3-phosphate. D-Glyceraldehyde 3-phosphate <=> Glycerone phosphate (R01015, EC 5.3.1.1). Catalysed by triosephosphate isomerase (TIM): tpiA (MHO_2400).
2) D-Glyceraldehyde 3-phosphate <=> 3-Phospho-D-glyceroyl phosphate. D-Glyceraldehyde 3-phosphate + Orthophosphate + NAD+ <=> 3-Phospho-D-glyceroyl phosphate + NADH + H+ (R01061, EC 1.2.1.12). Catalysed by glyceraldehyde 3-phosphate dehydrogenase (phosphorylating): gap (MHO_5150).
3) 3-Phospho-D-glyceroyl phosphate <=> 3-Phospho-D-glycerate. ATP + 3-Phospho-D-glycerate <=> ADP + 3-Phospho-D-glyceroyl phosphate (R01512, EC 2.7.2.3). Catalysed by phosphoglycerate kinase: pgk (MHO_0490).
4) 3-Phospho-D-glycerate <=> 2-Phospho-D-glycerate. 2-Phospho-D-glycerate <=> 3-Phospho-D-glycerate (R01518, EC 5.4.2.12). Catalysed by 2,3-bisphosphoglycerate-independent phosphoglycerate mutase: MHO_3810.
5) 2-Phospho-D-glycerate <=> Phosphoenolpyruvate. 2-Phospho-D-glycerate <=> Phosphoenolpyruvate + H2O (R00658, EC 4.2.1.11). Catalysed by enolase 1/2/3: eno (MHO_0890).
6) Phosphoenolpyruvate => Pyruvate. ATP + Pyruvate <=> ADP + Phosphoenolpyruvate (R00200, EC 2.7.1.40). Catalysed by pyruvate kinase: pyk (MHO_4180).

Reaction sequence 2 (genes listed for only part of it)
1) D-Fructose 6-phosphate + D-Glyceraldehyde 3-phosphate <=> D-Erythrose 4-phosphate + D-Xylulose 5-phosphate (R01067, EC 2.2.1.1). Catalysed by transketolase: tktA (MHO_1770).
2) D-Erythrose 4-phosphate + D-Fructose 6-phosphate <=> Sedoheptulose 7-phosphate + D-Glyceraldehyde 3-phosphate. Reaction R08575. No gene is listed for this step.
3) Sedoheptulose 7-phosphate + D-Glyceraldehyde 3-phosphate <=> D-Ribose 5-phosphate + D-Xylulose 5-phosphate (R01641, EC 2.2.1.1). Catalysed by transketolase: tktA.
4) D-Xylulose 5-phosphate <=> D-Ribulose 5-phosphate. D-Ribulose 5-phosphate <=> D-Xylulose 5-phosphate (R01529, EC 5.1.3.1). Catalysed by ribulose-phosphate 3-epimerase: rpe (MHO_4900).
5) D-Ribulose 5-phosphate <=> D-Ribose 5-phosphate. D-Ribose 5-phosphate <=> D-Ribulose 5-phosphate (R01056, EC 5.3.1.6). Catalysed by ribose 5-phosphate isomerase B: rpiB (MHO_3880).

Further reactions
* N-Succinyl-LL-2,6-diaminoheptanedioate => LL-2,6-Diaminoheptanedioate. N-Succinyl-LL-2,6-diaminoheptanedioate + H2O <=> Succinate + LL-2,6-Diaminoheptanedioate (R02734, EC 3.5.1.18). Catalysed by succinyl-diaminopimelate desuccinylase: MHO_5090.
* L-Methionine => S-Adenosyl-L-methionine. Orthophosphate + Diphosphate + S-Adenosyl-L-methionine <=> ATP + L-Methionine + H2O (R00177, EC 2.5.1.6). Catalysed by S-adenosylmethionine synthetase: metK (MHO_3640).
* S-Adenosyl-L-homocysteine => S-Ribosyl-L-homocysteine. S-Adenosyl-L-homocysteine + H2O <=> S-Ribosyl-L-homocysteine + Adenine (R00194, EC 3.2.2.9). Catalysed by adenosylhomocysteine nucleosidase: MHO_0100.
* Carbamoyl phosphate + L-Ornithine => L-Citrulline. Carbamoyl phosphate + L-Ornithine <=> Orthophosphate + L-Citrulline (R01398, EC 2.1.3.3). Catalysed by ornithine carbamoyltransferase: arcB (MHO_0640).
* D-Fructose 1,6-bisphosphate <=> D-Glyceraldehyde 3-phosphate. D-Fructose 1,6-bisphosphate <=> Glycerone phosphate + D-Glyceraldehyde 3-phosphate (R01068, EC 4.1.2.13). Catalysed by fructose-bisphosphate aldolase, class II: fba (MHO_0670).
* D-Ribose 5-phosphate => 5-Phospho-alpha-D-ribose 1-diphosphate. ATP + D-Ribose 5-phosphate <=> AMP + 5-Phospho-alpha-D-ribose 1-diphosphate (R01049, EC 2.7.6.1). Catalysed by ribose-phosphate pyrophosphokinase: prs (MHO_3550).
* L-Aspartate => L-Asparagine. ATP + L-Aspartate + Ammonia <=> AMP + Diphosphate + L-Asparagine (R00483, EC 6.3.1.1). Catalysed by aspartate--ammonia ligase: asnA (MHO_3650).
* Glycine <=> L-Serine. 5,10-Methylenetetrahydrofolate + Glycine + H2O <=> Tetrahydrofolate + L-Serine (R00945, EC 2.1.2.1). Catalysed by glycine hydroxymethyltransferase: glyA (MHO_4650).

Name of this pathway: Biosynthesis of amino acids - Metamycoplasma hominis ATCC 23114
KEGG pathway mho01230
Class: Pathway map

Modules complete in this genome
* Glycolysis, core module involving three-carbon compounds (M00002)
* PRPP biosynthesis, ribose-5P => PRPP (M00005)
